A KEGG organism pathway
Organism: Pseudomonas sp. NS1(2017) (Prokaryotes > Bacteria > other Gammaproteobacteria > Pseudomonas)
Derived from the reference map by orthology, which does not show that the pathway is active here.
Only part of this genome's gene assignments is listed here.

Genes
  CI807_30935: exodeoxyribonuclease I [K01141; EC 3.1.11.1]
  CI807_04205: DNA ligase B [K01972; EC 6.5.1.2]
  CI807_29150: DNA ligase (NAD(+)) LigA [K01972; EC 6.5.1.2]
  CI807_13300: DNA polymerase III subunit alpha [K02337; EC 2.7.7.7]
  CI807_06455: DNA polymerase III subunit beta [K02338; EC 2.7.7.7]
  CI807_12165: DNA polymerase III subunit chi [K02339; EC 2.7.7.7]
  CI807_02485: DNA polymerase III subunit delta [K02340; EC 2.7.7.7]
  holB (CI807_29705): (GenBank) DNA polymerase III subunit delta' [K02341; EC 2.7.7.7]
  CI807_02340: DNA polymerase III subunit epsilon [K02342; EC 2.7.7.7]
  CI807_03755: DNA polymerase III subunit epsilon [K02342; EC 2.7.7.7]
  CI807_20000: DNA polymerase III subunit epsilon [K02342; EC 2.7.7.7]
  CI807_29095: hypothetical protein [K02343; EC 2.7.7.7]
  mutS (CI807_12775): DNA mismatch repair protein MutS [K03555]
  CI807_00285: exodeoxyribonuclease VII large subunit [K03601; EC 3.1.11.6]
  CI807_02750: exodeoxyribonuclease 7 small subunit [K03602; EC 3.1.11.6]
  CI807_06110: DNA helicase II [K03657; EC 5.6.2.4]
  CI807_15035: restriction endonuclease subunit M [K06223; EC 2.1.1.72]
  recJ (CI807_00020): single-stranded-DNA-specific exonuclease [K07462; EC 3.1.-.-]

Name of this pathway: Mismatch repair - Pseudomonas sp. NS1(2017)
KEGG pathway psns03430
Class: Genetic Information Processing > Replication and repair
